Amino sugar and nucleotide sugar metabolism in Lactobacillus taiwanensis
Subsystem of Lactobacillus taiwanensis strain 114t (Tjmoutinho/Lactobacillus), a genome-scale metabolic model of Lactobacillus taiwanensis. It holds 14 reactions and 13 genes.
The model file names no subsystems; reactions are grouped by the subsystem or pathway that their identifiers have in BiGG, VMH, KEGG or MetaCyc, so a group may be only a fragment of its pathway.

1. CDP-3,6-dideoxy-D-glucose 2-epimerase, EC 5.1.3.10
   CDPparatose <-> CDPtyvelose  (cytosol)
   Genes: 508451_._11_._peg_._603 or 508451_._11_._peg_._768

2. N-Acetyl-D-glucosamine-6-phosphate amidohydrolase, EC 3.5.1.25
   H2O + N-Acetyl-D-glucosamine 6-phosphate <-> Acetate + D-Glucosamine phosphate  (cytosol)
   Genes: 508451_._11_._peg_._90

3. D-glucosamine-6-phosphate aminohydrolase (ketol isomerizing), EC 3.5.99.6
   H2O + D-Glucosamine phosphate -> NH3 + D-fructose-6-phosphate  (cytosol)
   Genes: 508451_._11_._peg_._1270

4. D-Glucosamine 1-phosphate 1,6-phosphomutase, EC 5.4.2.10
   D-Glucosamine1-phosphate <-> D-Glucosamine phosphate  (cytosol)
   Genes: 508451_._11_._peg_._1632

5. N-Acetyl-D-glucosamine 6-phosphate 2-epimerase, EC 5.1.3.9
   N-Acetyl-D-glucosamine 6-phosphate <-> N-Acetylmannosamine 6-phosphate  (cytosol)
   Genes: 508451_._11_._peg_._443

6. ATP:N-acyl-D-mannosamine 6-phosphotransferase, EC 2.7.1.60
   ATP + N-Acetyl-D-mannosamine <-> ADP + H+ + N-Acetylmannosamine 6-phosphate  (cytosol)
   Genes: 508451_._11_._peg_._1826

7. UDP-N-acetylmuramate:NADP+ oxidoreductase, EC 1.1.1.158, 1.3.1.98
   NADP + UDP-MurNAc <-> NADPH + H+ + UDP-N-acetylglucosamine enolpyruvate  (cytosol)
   Genes: 508451_._11_._peg_._1639

8. Phosphoenolpyruvate:UDP-N-acetyl-D-glucosamine 1-carboxyvinyl-transferase, EC 2.5.1.7
   UDP-N-acetylglucosamine + Phosphoenolpyruvate <-> Phosphate + UDP-N-acetylglucosamine enolpyruvate  (cytosol)
   Genes: 508451_._11_._peg_._1855

9. Acetyl-CoA:D-glucosamine-1-phosphate N-acetyltransferase, EC 2.3.1.157
   Acetyl-CoA + D-Glucosamine1-phosphate -> CoA + H+ + N-Acetyl-D-glucosamine1-phosphate  (cytosol)
   Genes: 508451_._11_._peg_._1839 and 508451_._11_._peg_._1839

10. UTP:N-acetyl-alpha-D-glucosamine-1-phosphate uridylyltransferase, EC 2.7.7.23
   UTP + N-Acetyl-D-glucosamine1-phosphate <-> PPi + UDP-N-acetylglucosamine  (cytosol)
   Genes: 508451_._11_._peg_._1839 and 508451_._11_._peg_._1839

11. UDP-N-acetyl-D-glucosamine 2-epimerase, EC 3.2.1.183, 5.1.3.14
   H2O + UDP-N-acetylglucosamine -> UDP + N-Acetyl-D-mannosamine  (cytosol)
   Genes: 508451_._11_._peg_._603 or 508451_._11_._peg_._768

12. UDP-N-acetyl-D-glucosamine 4-epimerase, EC 5.1.3.2, 5.1.3.7
   UDP-N-acetylglucosamine <-> UDP-N-acetyl-D-galactosamine  (cytosol)
   Genes: 508451_._11_._peg_._13 or 508451_._11_._peg_._1394

13. UDP-N-acetyl-D-glucosamine 2-epimerase, EC 5.1.3.14
   UDP-N-acetylglucosamine <-> UDP-N-acetyl-D-mannosamine  (cytosol)
   Genes: 508451_._11_._peg_._603 or 508451_._11_._peg_._768

14. ATP:D-galacturonate 1-phosphotransferase, EC 2.7.1.44
   ATP + D-Galacturonate <-> ADP + H+ + D-Galacturonate 1-phosphate  (cytosol)
   Genes: 508451_._11_._peg_._2212